A KEGG organism pathway
Organism: Colletes gigas (Eukaryotes > Animals > Insects > Hymenoptera)
Genes are placed on KEGG's reference pathway by orthology. The organism may not use every step.

Reaction sequence 1:
1. ADP => dADP. dADP + Thioredoxin disulfide + H2O <=> Thioredoxin + ADP (R02017, EC 1.17.4.1). Catalysed by ribonucleoside-diphosphate reductase subunit M1: RnrL (122400407); ribonucleoside-diphosphate reductase subunit M2: RnrS (122405231).
2. dADP <=> dATP. ATP + dADP <=> ADP + dATP (R01137, EC 2.7.4.6). Catalysed by nucleoside-diphosphate kinase: awd (122395378), nmdyn-D7 (122400842), 122400884.
3. New starting compound: GDP => dGDP. dGDP + Thioredoxin disulfide + H2O <=> GDP + Thioredoxin (R02019, EC 1.17.4.1). Catalysed by ribonucleoside-diphosphate reductase subunit M1: RnrL; ribonucleoside-diphosphate reductase subunit M2: RnrS.
4. dGDP <=> dGTP. ATP + dGDP <=> ADP + dGTP (R01857, EC 2.7.4.6). Catalysed by nucleoside-diphosphate kinase: awd, nmdyn-D7, 122400884.
5. New starting compound: CDP => dCDP. dCDP + Thioredoxin disulfide + H2O <=> Thioredoxin + CDP (R02024, EC 1.17.4.1). Catalysed by ribonucleoside-diphosphate reductase subunit M1: RnrL; ribonucleoside-diphosphate reductase subunit M2: RnrS.
6. dCDP <=> dCTP. ATP + dCDP <=> ADP + dCTP (R02326, EC 2.7.4.6). Catalysed by nucleoside-diphosphate kinase: awd, nmdyn-D7, 122400884.
7. New starting compound: UDP <=> dUDP. dUDP + Thioredoxin disulfide + H2O <=> Thioredoxin + UDP (R02018, EC 1.17.4.1). Catalysed by ribonucleoside-diphosphate reductase subunit M1: RnrL; ribonucleoside-diphosphate reductase subunit M2: RnrS.
8. dUDP <=> dUTP. ATP + dUDP <=> ADP + dUTP (R02331, EC 2.7.4.6). Catalysed by nucleoside-diphosphate kinase: awd, nmdyn-D7, 122400884.

Reaction sequence 2:
1. AMP => IMP. AMP + H2O <=> IMP + Ammonia (R00181, EC 3.5.4.6). Catalysed by AMP deaminase: AMPdeam (122399736).
2. IMP => Inosine. IMP + H2O <=> Inosine + Orthophosphate (R01126, EC 3.1.3.5). Catalysed by 5'-nucleotidase: Nt5b (122405475); 5'-nucleotidase: 122402499.
3. From the substrate of step 1: AMP => Adenosine. AMP + H2O <=> Adenosine + Orthophosphate (R00183, EC 3.1.3.5). Catalysed by 5'-nucleotidase: Nt5b; 5'-nucleotidase: 122402499.
4. Adenosine => Inosine. Adenosine + H2O <=> Inosine + Ammonia (R01560, EC 3.5.4.4). Catalysed by adenosine deaminase CECR1: 122401746.
5. Inosine <=> Hypoxanthine. Inosine + Orthophosphate <=> Hypoxanthine + alpha-D-Ribose 1-phosphate (R01863, EC 2.4.2.1). Catalysed by purine-nucleoside phosphorylase: 122403821.
6. Hypoxanthine => Xanthine. Hypoxanthine + NAD+ + H2O <=> Xanthine + NADH + H+ (R01768, EC 1.17.1.4). Catalysed by xanthine dehydrogenase/oxidase: ry (122397030), 122401038. Alternatively: Hypoxanthine + Oxygen + H2O <=> Xanthine + Hydrogen peroxide (R01769, EC 1.17.3.2). Catalysed by xanthine dehydrogenase/oxidase: ry, 122401038.
7. Xanthine => Urate. Xanthine + NAD+ + H2O <=> Urate + NADH + H+ (R02103, EC 1.17.1.4). Catalysed by xanthine dehydrogenase/oxidase: ry, 122401038. Alternatively: Xanthine + H2O + Oxygen <=> Urate + Hydrogen peroxide (R02107, EC 1.17.3.2). Catalysed by xanthine dehydrogenase/oxidase: ry, 122401038.

Reaction sequence 3:
1. IMP => N6-(1,2-Dicarboxyethyl)-AMP. GTP + IMP + L-Aspartate <=> GDP + Orthophosphate + N6-(1,2-Dicarboxyethyl)-AMP (R01135, EC 6.3.4.4). Catalysed by adenylosuccinate synthase: Adss (122397279).
2. N6-(1,2-Dicarboxyethyl)-AMP => AMP. N6-(1,2-Dicarboxyethyl)-AMP <=> Fumarate + AMP (R01083, EC 4.3.2.2). Catalysed by adenylosuccinate lyase: Adsl (122396892).
3. AMP <=> ADP. ATP + AMP <=> 2 ADP (R00127, EC 2.7.4.3). Catalysed by adenylate kinase: 122398465, Ak1 (122403011), Ak2 (122404051); adenylate kinase: Ak6 (122400359). Alternatively: Nucleoside triphosphate + AMP <=> NDP + ADP (R00333, EC 2.7.4.10). Catalysed by nucleoside-triphosphate--adenylate kinase: Ak3 (122404811).
4. ADP <=> ATP. ATP + NDP <=> ADP + Nucleoside triphosphate (R00331, EC 2.7.4.6). Catalysed by nucleoside-diphosphate kinase: awd, nmdyn-D7, 122400884.

Reaction sequence 4:
1. IMP => Xanthosine 5'-phosphate. IMP + NAD+ + H2O <=> Xanthosine 5'-phosphate + NADH + H+ (R01130, EC 1.1.1.205). Catalysed by IMP dehydrogenase: ras (122399153).
2. Xanthosine 5'-phosphate => GMP. ATP + Xanthosine 5'-phosphate + Ammonia <=> AMP + Diphosphate + GMP (R01230, EC 6.3.5.2). Catalysed by GMP synthase (glutamine-hydrolysing): bur (122397223). Alternatively: ATP + Xanthosine 5'-phosphate + L-Glutamine + H2O <=> AMP + Diphosphate + GMP + L-Glutamate (R01231, EC 6.3.5.2). Catalysed by GMP synthase (glutamine-hydrolysing): bur.
3. GMP <=> GDP. ATP + GMP <=> ADP + GDP (R00332, EC 2.7.4.8). Catalysed by guanylate kinase: 122399239.
4. GDP <=> GTP. ATP + GDP <=> ADP + GTP (R00330, EC 2.7.4.6). Catalysed by nucleoside-diphosphate kinase: awd, nmdyn-D7, 122400884.

Reaction sequence 5:
1. UMP <=> UDP. ATP + UMP <=> ADP + UDP (R00158, EC 2.7.4.14). Catalysed by UMP-CMP kinase: Dak1 (122401474).
2. UDP <=> UTP. ATP + UDP <=> ADP + UTP (R00156, EC 2.7.4.6). Catalysed by nucleoside-diphosphate kinase: awd, nmdyn-D7, 122400884.
3. UTP => CTP. ATP + UTP + Ammonia <=> ADP + Orthophosphate + CTP (R00571, EC 6.3.4.2). Catalysed by CTP synthase: Ctps (122396444). Alternatively: ATP + UTP + L-Glutamine + H2O <=> ADP + Orthophosphate + CTP + L-Glutamate (R00573, EC 6.3.4.2). Catalysed by CTP synthase: Ctps.
4. CTP <=> CDP. ATP + CDP <=> ADP + CTP (R00570, EC 2.7.4.6). Catalysed by nucleoside-diphosphate kinase: awd, nmdyn-D7, 122400884.

Reaction sequence 6:
1. GMP => Guanosine. GMP + H2O <=> Guanosine + Orthophosphate (R01227, EC 3.1.3.5). Catalysed by 5'-nucleotidase: Nt5b; 5'-nucleotidase: 122402499.
2. Guanosine <=> Guanine. Guanosine + Orthophosphate <=> Guanine + alpha-D-Ribose 1-phosphate (R02147, EC 2.4.2.1). Catalysed by purine-nucleoside phosphorylase: 122403821.
3. Guanine => Xanthine. Guanine + H2O <=> Xanthine + Ammonia (R01676, EC 3.5.4.3). Catalysed by guanine deaminase: DhpD (122402808).
4. Xanthine => Urate. Reaction R02103 (ry, 122401038), as in step 7 of reaction sequence 2. Alternatively: Reaction R02107 (ry, 122401038), as in step 7 of reaction sequence 2.

Reaction sequence 7 (genes listed for only part of it):
1. UDP <=> dUDP. Reaction R02018 (RnrL, RnrS), as in step 7 of reaction sequence 1.
2. dUDP <=> dUTP. Reaction R02331 (awd, nmdyn-D7, 122400884), as in step 8 of reaction sequence 1.
3. dUTP => dUMP. Reaction R02100. No gene is listed for this step.
4. dUMP => dTMP. dUMP + 5,10-Methylenetetrahydrofolate <=> Dihydrofolate + dTMP (R02101, EC 2.1.1.45). Catalysed by thymidylate synthase: Ts (122402322).
5. dTMP => dTDP. ATP + dTMP <=> ADP + dTDP (R02094, EC 2.7.4.9). Catalysed by dTMP kinase: 122398305.
6. dTDP <=> dTTP. ATP + dTDP <=> ADP + dTTP (R02093, EC 2.7.4.6). Catalysed by nucleoside-diphosphate kinase: awd, nmdyn-D7, 122400884.

Further reactions:
Adenine <=> AMP. AMP + Diphosphate <=> Adenine + 5-Phospho-alpha-D-ribose 1-diphosphate (R00190, EC 2.4.2.7). Catalysed by adenine phosphoribosyltransferase: Aprt (122397390).
GDP => GMP. GDP + H2O <=> GMP + Orthophosphate (R00328, EC 3.6.1.6). Catalysed by ectonucleoside triphosphate diphosphohydrolase 5/6: NTPase (122397171); soluble calcium-activated nucleotidase 1: 122401861.
GMP => IMP. IMP + Ammonia + NADP+ <=> GMP + NADPH + H+ (R01134, EC 1.7.1.7). Catalysed by GMP reductase: 122399586.
Deoxyguanosine => dGMP. ATP + Deoxyguanosine <=> ADP + dGMP (R01967, EC 2.7.1.145). Catalysed by deoxynucleoside kinase: dnk (122398991).
dGMP => Deoxyguanosine. dGMP + H2O <=> Deoxyguanosine + Orthophosphate (R01968, EC 3.1.3.5, 3.1.3.89). Catalysed by 5'-nucleotidase: Nt5b; 5'-deoxynucleotidase: 122396796; 5'-nucleotidase: 122402499.
Deoxyguanosine <=> Guanine. Deoxyguanosine + Orthophosphate <=> Guanine + 2-Deoxy-D-ribose 1-phosphate (R01969, EC 2.4.2.1). Catalysed by purine-nucleoside phosphorylase: 122403821.
dGMP <=> dGDP. ATP + dGMP <=> ADP + dGDP (R02090, EC 2.7.4.8). Catalysed by guanylate kinase: 122399239.
UMP => Uridine. UMP + H2O <=> Uridine + Orthophosphate (R00963, EC 3.1.3.5). Catalysed by 5'-nucleotidase: Nt5b; 5'-nucleotidase: 122402499.
Uridine => UMP. ATP + Uridine <=> ADP + UMP (R00964, EC 2.7.1.48). Catalysed by uridine kinase: Uck (122398480), l(2)k01209 (122401971).
Uridine => UMP. GTP + Uridine <=> GDP + UMP (R00968, EC 2.7.1.48). Catalysed by uridine kinase: Uck, l(2)k01209.
Uridine <=> Uracil. Uridine + Orthophosphate <=> Uracil + alpha-D-Ribose 1-phosphate (R01876, EC 2.4.2.3). Catalysed by uridine phosphorylase: 122404595.
CMP => Cytidine. CMP + H2O <=> Cytidine + Orthophosphate (R00511, EC 3.1.3.5, 3.1.3.91). Catalysed by 5'-nucleotidase: Nt5b; 5'-nucleotidase: 122402499; 7-methylguanosine nucleotidase: cN-IIIB (122399136).
Cytidine => CMP. ATP + Cytidine <=> ADP + CMP (R00513, EC 2.7.1.48). Catalysed by uridine kinase: Uck, l(2)k01209.
CMP <=> CDP. ATP + CMP <=> ADP + CDP (R00512, EC 2.7.4.14). Catalysed by UMP-CMP kinase: Dak1.
Cytidine => CMP. GTP + Cytidine <=> GDP + CMP (R00517, EC 2.7.1.48). Catalysed by uridine kinase: Uck, l(2)k01209.
Cytidine => Uridine. Cytidine + H2O <=> Uridine + Ammonia (R01878, EC 3.5.4.5). Catalysed by cytidine deaminase: 122397133.
dCMP => dUMP. dCMP + H2O <=> dUMP + Ammonia (R01663, EC 3.5.4.12). Catalysed by dCMP deaminase: 122399454.
dUMP => dUDP. ATP + dUMP <=> ADP + dUDP (R02098, EC 2.7.4.9). Catalysed by dTMP kinase: 122398305.
dUMP => Deoxyuridine. dUMP + H2O <=> Deoxyuridine + Orthophosphate (R02102, EC 3.1.3.5, 3.1.3.89). Catalysed by 5'-nucleotidase: Nt5b; 5'-deoxynucleotidase: 122396796; 5'-nucleotidase: 122402499.
Deoxyuridine => dUMP. ATP + Deoxyuridine <=> ADP + dUMP (R02099, EC 2.7.1.145). Catalysed by deoxynucleoside kinase: dnk.
dCMP => Deoxycytidine. dCMP + H2O <=> Deoxycytidine + Orthophosphate (R01664, EC 3.1.3.5, 3.1.3.89). Catalysed by 5'-nucleotidase: Nt5b; 5'-deoxynucleotidase: 122396796; 5'-nucleotidase: 122402499.
Deoxycytidine => dCMP. ATP + Deoxycytidine <=> ADP + dCMP (R01666, EC 2.7.1.145). Catalysed by deoxynucleoside kinase: dnk.
dCMP <=> dCDP. ATP + dCMP <=> ADP + dCDP (R01665, EC 2.7.4.14). Catalysed by UMP-CMP kinase: Dak1.
Deoxycytidine => Deoxyuridine. Deoxycytidine + H2O <=> Deoxyuridine + Ammonia (R02485, EC 3.5.4.5). Catalysed by cytidine deaminase: 122397133.
dTMP => Thymidine. dTMP + H2O <=> Thymidine + Orthophosphate (R01569, EC 3.1.3.5, 3.1.3.89). Catalysed by 5'-nucleotidase: Nt5b; 5'-deoxynucleotidase: 122396796; 5'-nucleotidase: 122402499.
Thymidine => dTMP. ATP + Thymidine <=> ADP + dTMP (R01567, EC 2.7.1.145). Catalysed by deoxynucleoside kinase: dnk.
Adenosine <=> AMP. ATP + Adenosine <=> ADP + AMP (R00185, EC 2.7.1.20). Catalysed by adenosine kinase: 122399510, Adk2 (122403132).
Adenosine <=> Adenine. Adenosine + Orthophosphate <=> Adenine + alpha-D-Ribose 1-phosphate (R01561, EC 2.4.2.1). Catalysed by purine-nucleoside phosphorylase: 122403821.
Xanthosine 5'-phosphate => Xanthosine. Xanthosine 5'-phosphate + H2O <=> Xanthosine + Orthophosphate (R02719, EC 3.1.3.5). Catalysed by 5'-nucleotidase: Nt5b; 5'-nucleotidase: 122402499.
Xanthosine <=> Xanthine. Xanthosine + Orthophosphate <=> Xanthine + alpha-D-Ribose 1-phosphate (R02297, EC 2.4.2.1). Catalysed by purine-nucleoside phosphorylase: 122403821.
ATP => ADP. ATP + H2O <=> ADP + Orthophosphate (R00086, EC 3.6.1.15). Catalysed by nucleoside-triphosphatase: 122399748.
XTP => Xanthosine 5'-phosphate. XTP + H2O <=> Xanthosine 5'-phosphate + Diphosphate (R02720, EC 3.6.1.66). Catalysed by XTP/dITP diphosphohydrolase: 122400152.
dIDP <=> dITP. ATP + dIDP <=> ADP + dITP (R03530, EC 2.7.4.6). Catalysed by nucleoside-diphosphate kinase: awd, nmdyn-D7, 122400884.
dITP => 2'-Deoxyinosine 5'-phosphate. dITP + H2O <=> 2'-Deoxyinosine 5'-phosphate + Diphosphate (R03531, EC 3.6.1.66). Catalysed by XTP/dITP diphosphohydrolase: 122400152.
2'-Deoxyinosine 5'-phosphate => Deoxyinosine. 2'-Deoxyinosine 5'-phosphate + H2O <=> Deoxyinosine + Orthophosphate (R12958, EC 3.1.3.5, 3.1.3.89). Catalysed by 5'-nucleotidase: Nt5b; 5'-deoxynucleotidase: 122396796; 5'-nucleotidase: 122402499.
Deoxyinosine <=> Hypoxanthine. Deoxyinosine + Orthophosphate <=> Hypoxanthine + 2-Deoxy-D-ribose 1-phosphate (R02748, EC 2.4.2.1). Catalysed by purine-nucleoside phosphorylase: 122403821.
IDP <=> ITP. ATP + IDP <=> ADP + ITP (R00722, EC 2.7.4.6). Catalysed by nucleoside-diphosphate kinase: awd, nmdyn-D7, 122400884.
IDP => IMP. IDP + H2O <=> IMP + Orthophosphate (R00961, EC 3.6.1.6). Catalysed by ectonucleoside triphosphate diphosphohydrolase 5/6: NTPase; soluble calcium-activated nucleotidase 1: 122401861.
dAMP <=> dADP. ATP + dAMP <=> ADP + dADP (R01547, EC 2.7.4.3). Catalysed by adenylate kinase: 122398465, Ak1, Ak2; adenylate kinase: Ak6.
dAMP => Deoxyadenosine. dAMP + H2O <=> Deoxyadenosine + Orthophosphate (R02088, EC 3.1.3.5, 3.1.3.89). Catalysed by 5'-nucleotidase: Nt5b; 5'-deoxynucleotidase: 122396796; 5'-nucleotidase: 122402499.
Deoxyadenosine => dAMP. ATP + Deoxyadenosine <=> ADP + dAMP (R02089, EC 2.7.1.145). Catalysed by deoxynucleoside kinase: dnk.
Deoxyadenosine => Deoxyinosine. Deoxyadenosine + H2O <=> Deoxyinosine + Ammonia (R02556, EC 3.5.4.4). Catalysed by adenosine deaminase CECR1: 122401746.
Deoxyadenosine <=> Adenine. Deoxyadenosine + Orthophosphate <=> Adenine + 2-Deoxy-D-ribose 1-phosphate (R02557, EC 2.4.2.1). Catalysed by purine-nucleoside phosphorylase: 122403821.

This pathway is Nucleotide metabolism - Colletes gigas.
KEGG pathway cgig01232
Class: Pathway map

Modules complete in this genome:
Adenine ribonucleotide biosynthesis, IMP => ADP,ATP (M00049)
Guanine ribonucleotide biosynthesis, IMP => GDP,GTP (M00050)
Pyrimidine ribonucleotide biosynthesis, UMP => UDP/UTP,CDP/CTP (M00052)
Deoxyribonucleotide biosynthesis, ADP/GDP/CDP/UDP => dATP/dGTP/dCTP/dUTP (M00053)
Guanine ribonucleotide degradation, GMP => Urate (M00959)
Adenine ribonucleotide degradation, AMP => Urate (M00958)
